# Cardiolipin Biosynthesis CL(a-13:0/a-17:0/i-24:0/i-15:0)[rac] (SMP0419141)

Organism: Mus musculus
Category: Metabolite Pathway / Metabolic

## Description
Cardiolipin (CL) is an important component of the inner mitochondrial membrane where it constitutes about 20% of the total lipid composition. It is essential for the optimal function of numerous enzymes that are involved in mitochondrial energy metabolism (Wikipedia). Cardiolipin biosynthesis occurs mainly in the mitochondria, but there also exists an alternative synthesis route for CDP-diacylglycerol that takes place in the endoplasmic reticulum. This second route may supplement this pathway. All membrane-localized enzymes are coloured dark green in the image. First, dihydroxyacetone phosphate (or glycerone phosphate) from glycolysis is used by the cytosolic enzyme glycerol-3-phosphate dehydrogenase [NAD(+)] to synthesize sn-glycerol 3-phosphate. Second, the mitochondrial outer membrane enzyme glycerol-3-phosphate acyltransferase esterifies an acyl-group to the sn-1 position of sn-glycerol 3-phosphate to form 1-acyl-sn-glycerol 3-phosphate (lysophosphatidic acid or LPA). Third, the enzyme 1-acyl-sn-glycerol-3-phosphate acyltransferase converts LPA into phosphatidic acid (PA or 1,2-diacyl-sn-glycerol 3-phosphate) by esterifying an acyl-group to the sn-2 position of the glycerol backbone. PA is then transferred to the inner mitochondrial membrane to continue cardiolipin synthesis. Fourth, magnesium-dependent phosphatidate cytidylyltransferase catalyzes the conversion of PA into CDP-diacylglycerol. Fifth, CDP-diacylglycerol--glycerol-3-phosphate 3-phosphatidyltransferase synthesizes phosphatidylglycerophosphate (PGP). Sixth, phosphatidylglycerophosphatase and protein-tyrosine phosphatase dephosphorylates PGP to form phosphatidylglycerol (PG). Last, cardiolipin synthase catalyzes the synthesis of cardiolipin by transferring a phosphatidyl group from a second CDP-diacylglycerol to PG. It requires a divalent metal cation cofactor.

## Proteins
Glycerol-3-phosphate dehydrogenase [NAD(+)], cytoplasmic (Gpd1, P13707); Glycerol-3-phosphate dehydrogenase [NAD(+)], cytoplasmic (Gpd1, Q5DTS5); 1-Acyl-sn-glycerol-3-phosphate acyltransferase epsilon (Agpat5, Q9D1E8); 1-acyl-sn-glycerol-3-phosphate acyltransferase epsilon (Agpat5, Q8CGN6); Phosphatidate cytidylyltransferase 2 (Cds2, Q99L43); Phosphatidate cytidylyltransferase 2 (Cds2, Q6NSU1); CDP-diacylglycerol--glycerol-3-phosphate 3-phosphatidyltransferase, mitochondrial (Pgs1, Q8BHF7); CDP-diacylglycerol--glycerol-3-phosphate 3-phosphatidyltransferase, mitochondrial (Pgs1, Q8R4R7); Phosphatidylglycerophosphatase and protein-tyrosine phosphatase 1 (Ptpmt1, Q66GT5); Phosphatidylglycerophosphatase and protein-tyrosine phosphatase 1 (Ptpmt1, Q9D622); Glycerol-3-phosphate acyltransferase; Cardiolipin synthase

## Genes in the diagram
Gpam, Crls1

## Metabolites
Anteisoheptadecanoyl-CoA; Anteisotridecanoyl-CoA; CDP-DG(a-13:0/a-17:0); CDP-DG(i-24:0/i-15:0); Coenzyme A; Cytidine monophosphate; Cytidine triphosphate; Dihydroxyacetone phosphate; Glycerol 3-phosphate; Hydrogen Ion; LysoPA(a-13:0/0:0); NAD; NADH; PA(a-13:0/a-17:0); PG(16:0/16:0); PGP(a-13:0/a-17:0); Phosphate; Pyrophosphate; Water

## Reactions among these elements
1. Dihydroxyacetone phosphate + NADH => Glycerol 3-phosphate + NAD; catalyst: Glycerol-3-phosphate dehydrogenase [NAD(+)], cytoplasmic (Gpd1)
2. Anteisotridecanoyl-CoA + Glycerol 3-phosphate => Coenzyme A + LysoPA(a-13:0/0:0); catalyst: Glycerol-3-phosphate acyltransferase
3. LysoPA(a-13:0/0:0) + Anteisoheptadecanoyl-CoA => PA(a-13:0/a-17:0) + Coenzyme A; catalyst: 1-Acyl-sn-glycerol-3-phosphate acyltransferase epsilon
4. Cytidine triphosphate + PA(a-13:0/a-17:0) => Pyrophosphate + CDP-DG(a-13:0/a-17:0); catalyst: Phosphatidate cytidylyltransferase 2
5. CDP-DG(a-13:0/a-17:0) + Glycerol 3-phosphate => PGP(a-13:0/a-17:0) + Cytidine monophosphate; catalyst: CDP-diacylglycerol--glycerol-3-phosphate 3-phosphatidyltransferase, mitochondrial

## References
PMID 3027100, PMID 3755721, PMID 3015943, PMID 1721057, PMID 16682971, PMID 16141072